Vitamin B12 metabolism in Salmonella enterica subsp enterica serovar Heidelberg str SL476
Subsystem of AGORA2 Salmonella enterica subsp enterica serovar Heidelberg str SL476, a genome-scale metabolic model of Salmonella enterica subsp enterica serovar Heidelberg str SL476, version 2.01. It holds 36 reactions and 31 genes.

reaction | equation | compartment | EC | gene rule | PMID
CBIAT: Cobinamide adenyltransferase | ATP + Cobinamide + H+ <-> Adenosyl cobinamide + triphosphate(5-) | cytosol | 2.5.1.17 | SEHA_RS09725 | -
ADOCBIK: Adenosyl cobinamide kinase | Adenosyl cobinamide + ATP -> Adenosyl cobinamide phosphate + ADP + H+ | cytosol | 2.7.1.156 | SEHA_RS11240 or (SEHA_RS01070 or WP_000951802.1) | -
ACBIPGT: Adenosyl cobinamide phosphate guanyltransferase | Adenosyl cobinamide phosphate + GTP + H+ -> Adenosine-GDP-cobinamide + Diphosphate | cytosol | 2.7.1.156 | 454169.8.2161_35.peg | -
ADOCBLS: Adenosylcobalamin 5-phosphate synthase | Adenosine-GDP-cobinamide + N1-(alpha-D-ribosyl)-5,6-dimethylbenzimidazole -> Adenosylcobalamin + GMP + H+ | cytosol | 3.1.3.73 | 454169.8.2160_37.peg | -
ADOCBIK2: Adenosyl cobinamide kinase (GTP) | Adenosyl cobinamide + GTP -> Adenosyl cobinamide phosphate + GDP + H+ | cytosol | 2.7.1.156 | SEHA_RS11240 or (WP_000951802.1 or SEHA_RS01070) | -
CBL2D: NADH cobIIalamin oxidoreductase | 2 Cob(I)alamin + H+ + NAD+ <-> 2 Cob(II)alamin + NADH | cytosol | 1.16.1.4 | SEHA_RS11415 | -
CPC3MT: precorrin-3B C17-methyltransferase | S-Adenosyl-L-methionine + cobalt-precorrin 3 -> S-Adenosyl-L-homocysteine + cobalt-precorrin 4 | cytosol | 2.1.1.131 | 454169.8.2170_9.peg or 454169.8.2171_9.peg | -
P1CM: S adenosyl L methionine precorrin 1 C methyltransferase | S-Adenosyl-L-methionine + Precorrin 1 <-> S-Adenosyl-L-homocysteine + dihydrosirohydrochlorin | cytosol | - | SEHA_RS18410 | -
UPP3MT3: S adenosyl L methionine uroporphyrinogen III C methyltransferase | S-Adenosyl-L-methionine + Uroporphyrinogen III <-> S-Adenosyl-L-homocysteine + H+ + Precorrin 1 | cytosol | - | SEHA_RS18410 | -
PC20M: precorrin-2 C20-methyltransferase | S-Adenosyl-L-methionine + dihydrosirohydrochlorin -> S-Adenosyl-L-homocysteine + H+ + Precorrin 3 A | cytosol | 2.1.1.130 | 454169.8.2167.peg | -
SHCHD2: sirohydrochlorin dehydrogenase (NAD) | dihydrosirohydrochlorin + NAD+ -> H+ + NADH + sirohydrochlorin | cytosol | 1.3.1.76, 2.1.1.107 | 454169.8.3589_1_2.peg or 454169.8.3589_1_2.peg | -
SHCHCC2: sirohydrochlorin cobaltochelatase, irreversible | Co2+ + sirohydrochlorin -> cobalt-precorrin 2 + H+ | cytosol | 4.99.1.3 | 454169.8.2168_3.peg | -
SHCHF: sirohydrochlorin ferrochelatase | Fe2+ + sirohydrochlorin -> 3 H+ + Siroheme | cytosol | 2.1.1.107, 1.3.1.76, 4.99.1.4 | SEHA_RS11275 or SEHA_RS18410 | -
CPC4MT: precorrin-4 C11-methyltransferase | S-Adenosyl-L-methionine + cobalt-precorrin 4 -> S-Adenosyl-L-homocysteine + cobalt-precorrin 5 + H+ | cytosol | 2.1.1.133 | - | -
CPC5MT: precorrin-5 C1-methyltransferase | S-Adenosyl-L-methionine + cobalt-precorrin 5 + H2O -> Acetaldehyde + S-Adenosyl-L-homocysteine + cobalt-precorrin 6 + H+ | cytosol | 2.1.1.- | - | -
CPC6R: precorrin-6A reductase | cobalt-precorrin 6 + H+ + NADPH -> cobalt-dihydro-precorrin 6 + NADP+ | cytosol | 1.3.1.54 | 454169.8.2169_15.peg | -
CPC6MT: precorrin-6Y C5,15-methyltransferase (decarboxylating) | 2 S-Adenosyl-L-methionine + cobalt-dihydro-precorrin 6 -> 2 S-Adenosyl-L-homocysteine + CO2 + cobalt-precorrin 8 + H+ | cytosol | 2.1.1.132 | 454169.8.2174_21.peg | -
CPC8MM: precorrin-8X methylmutase | cobalt-precorrin 8 <-> Cobyrinate | cytosol | 5.4.1.2 | 454169.8.2176_24.peg | -
CYRDAS: Cob(II)yrinate a,c-diamide synthase (glutamine-hydrolysing) | 2 ATP + Cobyrinate + 2 L-glutamine + H2O -> 2 ADP + Cob(II)yrinate a,c diamide + 2 L-glutamate + H+ + Diphosphate | cytosol | 6.3.1.- | 454169.8.2178_27.peg | -
CYRDAR: cob(II)yrinic acid a,c-diamide reductase | 2 Cob(II)yrinate a,c diamide + NADH -> 2 Cob(I)yrinate a,c diamide + H+ + NAD+ | cytosol | 1.16.8.1 | - | -
CYRDAAT: cob(I)yrinic acid a,c-diamide adenosyltransferase | ATP + Cob(I)yrinate a,c diamide + H+ -> Adenosyl cobyrinate diamide + triphosphate(5-) | cytosol | 2.5.1.17 | 454169.8.1851_29.peg or 454169.8.2193_31.peg or 454169.8.2629_31.peg | -
ADCYRS: adenosylcobyric acid synthase (glutamine-hydrolysing) | Adenosyl cobyrinate diamide + 4 ATP + 4 L-glutamine + 4 H2O -> adenosyl-cobyric acid + 4 ADP + 4 L-glutamate + 4 H+ + 4 phosphate | cytosol | 6.3.5.10 | 454169.8.2162.peg | -
ADCPS1: adenosylcobinamide-phosphate synthase | adenosyl-cobyric acid + 1-Aminopropan-2-ol + ATP -> Adenosyl cobinamide + ADP + H+ + phosphate | cytosol | 6.3.1.10 | 454169.8.1301.peg or 454169.8.2161_35.peg | -
ADCPS2: adenosylcobinamide-phosphate synthase | adenosyl-cobyric acid + D-1-Aminopropan-2-ol O-phosphate + ATP -> Adenosyl cobinamide phosphate + ADP + H+ + phosphate | cytosol | 6.3.1.10 | 454169.8.2177_33.peg | -
CPC5MT2: Precorrin-5 C1-methyltransferase, step 2 | S-Adenosyl-L-methionine + Cobalt-precorrin-5b -> S-Adenosyl-L-homocysteine + cobalt-precorrin 6 | cytosol | - | 454169.8.2175_13.peg | -
CPPPGO2: Oxygen Independent coproporphyrinogen-III oxidase | 2 S-Adenosyl-L-methionine + Coproporphyrinogen III -> 2 CO2 + 2 5-Deoxyadenosine + 2 L-methionine + Protoporphyrinogen IX | cytosol | 1.3.99.22 | SEHA_RS21000 | -
PPPGO3: protoporphyrinogen oxidase (anaerobic) | 3 Fumarate + Protoporphyrinogen IX -> Protoporphyrin + 3 Succinate | cytosol | 1.3.3.4 | SEHA_RS20915 | -
LTHRK: L threonine kinase | ATP + L-threonine -> ADP + H+ + L-Threonine O-3-phosphate | cytosol | 2.7.1.177 | - | -
THRPD: threonine-phosphate decarboxylase | H+ + L-Threonine O-3-phosphate -> D-1-Aminopropan-2-ol O-phosphate + CO2 | cytosol | 4.1.1.81 | 454169.8.781.peg | -
PC17M: precorrin-3B C17-methyltransferase | S-Adenosyl-L-methionine + Precorrin 3B -> S-Adenosyl-L-homocysteine + 3 H+ + Precorrin 4 | cytosol | 2.1.1.131 | 454169.8.2170_9.peg or 454169.8.2171_9.peg | -
PC11M: precorrin-4 C11-methyltransferase | S-Adenosyl-L-methionine + Precorrin 4 -> S-Adenosyl-L-homocysteine + H+ + Precorrin 5 | cytosol | 2.1.1.133 | 454169.8.2172.peg | -
PC6AR: precorrin-6A reductase | H+ + NADPH + Precorrin 6A -> NADP+ + Precorrin 6B | cytosol | 1.3.1.54 | 454169.8.2169_15.peg | -
PC6YM: precorrin-6Y C5,15-methyltransferase (decarboxylating) | 2 S-Adenosyl-L-methionine + Precorrin 6B -> 2 S-Adenosyl-L-homocysteine + CO2 + 2 H+ + Precorrin 8 | cytosol | 2.1.1.132 | 454169.8.2173_17.peg | -
PC8XM: precorrin-8X methylmutase | H+ + Precorrin 8 -> Hydrogenobyrinate | cytosol | 5.4.1.2 | 454169.8.2176_24.peg | -
R05224: Hydrogenobyrinate  <=> Hydrogenobyrinate a,c diamide | 2 ATP + 2 L-glutamine + H2O + Hydrogenobyrinate -> 2 ADP + 2 L-glutamate + H+ + Hydrogenobyrinate a,c diamide + Diphosphate | cytosol | 6.3.5.9, 6.3.5.11 | 454169.8.2178_27.peg | -
RZ5PP: alpha-ribazole 5-phosphate phosphatase | N1-(5-Phospho-alpha-D-ribosyl)-5,6-dimethylbenzimidazole + H2O -> phosphate + N1-(alpha-D-ribosyl)-5,6-dimethylbenzimidazole | cytosol | 3.1.3.- | SEHA_RS04155 | -